Path2Models BMID000000142338: Riboflavin metabolism
Organism: Escherichia coli (strain B / BL21-DE3)
13 reactions and 18 genes.
The model assigns no subsystems; reactions are grouped by the KEGG pathway of their KEGG reaction, so a group may be only a fragment of its pathway. Arrows are two-way because the pipeline did not curate directions.

1. ATP:FMN adenylyltransferase (MNXR55426_i), EC 2.7.7.2
   H(+) + ATP + flavin mononucleotide <=> diphosphate(3-) + FAD  (intracellular)
   Genes: ECD_00029 or MetaCyc_GIYE_29_MONOMER

2. GTP 7,8-8,9-dihydrolase (diphosphate-forming) (MNXR2835_i), EC 3.5.4.25
   3 H2O + GTP <=> 2 H(+) + diphosphate(3-) + formate + 2,5-diamino-4-hydroxy-6-(5-phosphonatoribosylamino)pyrimidine(3-)  (intracellular)
   Genes: ECD_01254 or MetaCyc_GIYE_1288_MONOMER

3. 2,5-Diamino-6-hydroxy-4-(5-phosphoribosylamino)-pyrimidine 2-aminohydrolase (MNXR1583_i), EC 3.5.4.26
   H(+) + H2O + 2,5-diamino-4-hydroxy-6-(5-phosphonatoribosylamino)pyrimidine(3-) <=> NH4(+) + 5-amino-6-(5-phospho-D-ribosylamino)uracil  (intracellular)
   Genes: ECD_00362 or MetaCyc_GIYE_370_MONOMER

4. 5-amino-6-(5-phosphoribitylamino)uracil:NADP+ 1'-oxidoreductase (MNXR745_i), EC 1.1.1.193
   H(+) + 5-amino-6-(5-phospho-D-ribosylamino)uracil + NADPH <=> 5-amino-6-(5-phospho-D-ribitylamino)uracil + NADP(+)  (intracellular)
   Genes: ECD_00362 or MetaCyc_GIYE_370_MONOMER

5. R07280 (MNXR4352_i), EC 3.1.3.-
   5-amino-6-(D-ribitylamino)uracil + phosphate <=> 5-amino-6-(5-phospho-D-ribitylamino)uracil + H2O  (intracellular)

6. FMNH2:NADP+ oxidoreductase (MNXR55424_i), EC 1.5.1.-, 1.5.1.29, 1.5.1.38, 1.5.1.39
   2 H(+) + flavin mononucleotide + NADPH <=> FMNH2 + NADP(+)  (intracellular)
   Genes: ECD_00941 or ECD_03735 or MetaCyc_GIYE_972_MONOMER or MetaCyc_GIYE_3766_MONOMER

7. FMNH2:NAD+ oxidoreductase (MNXR55427_i), EC 1.5.1.-, 1.5.1.29, 1.5.1.39, 1.5.1.41, 1.5.1.42
   2 H(+) + NADH(2-) + flavin mononucleotide <=> FMNH2 + NAD(+)  (intracellular)
   Genes: ECD_03735 or ECD_00941

8. D-ribulose 5-phosphate formate-lyase (L-3,4-dihydroxybutan-2-one 4-phosphate-forming) (MNXR55201_i), EC 4.1.99.12
   H(+) + 1-deoxy-L-glycero-tetrulose 4-phosphate + formate <=> D-ribulose 5-phosphate(2-)  (intracellular)
   Genes: ECD_02913 or MetaCyc_GIYE_2923_MONOMER

9. riboflavin-5-phosphate phosphohydrolase (acid optimum) (MNXR54973_i), EC 3.1.3.-, 3.1.3.2
   H2O + flavin mononucleotide <=> riboflavin + phosphate  (intracellular)
   Genes: ECD_00983 or ECD_03927

10. ATP:riboflavin 5'-phosphotransferase (MNXR55877_i), EC 2.7.1.26
   H(+) + flavin mononucleotide + ADP <=> riboflavin + ATP  (intracellular)
   Genes: ECD_00029 or MetaCyc_GIYE_29_MONOMER

11. 6,7-Dimethyl-8-(1-D-ribityl)lumazine:6,7-dimethyl-8-(1-D-ribityl)lumazine 2,3-butanediyltransferase (MNXR4584_i), EC 2.5.1.9
   H(+) + riboflavin + 5-amino-6-(D-ribitylamino)uracil <=> H(+) + 2 6,7-dimethyl-8-(1-D-ribityl)lumazine  (intracellular)
   Genes: ECD_01633 or MetaCyc_GIYE_371_MONOMER or MetaCyc_GIYE_1648_MONOMER

12. 5-amino-6-(D-ribitylamino)uracil butanedionetransferase (MNXR55878_i), EC 2.5.1.78, 2.5.1.9
   H(+) + 6,7-dimethyl-8-(1-D-ribityl)lumazine + 2 H2O + phosphate <=> H(+) + 1-deoxy-L-glycero-tetrulose 4-phosphate + 5-amino-6-(D-ribitylamino)uracil  (intracellular)
   Genes: ECD_00363 or MetaCyc_GIYE_371_MONOMER

13. CTP:riboflavin 5'-phosphotransferase (MNXR57281_i), EC 2.7.1.161
   H(+) + CDP + flavin mononucleotide <=> riboflavin + CTP(3-)  (intracellular)
   Genes: ECD_00029

Genes: ECD_02913, MetaCyc_GIYE_2923_MONOMER, ECD_00029, MetaCyc_GIYE_29_MONOMER, ECD_00983, ECD_03927, ECD_01254, MetaCyc_GIYE_1288_MONOMER, ECD_00362, MetaCyc_GIYE_370_MONOMER, ECD_00363, MetaCyc_GIYE_371_MONOMER, ECD_01633, MetaCyc_GIYE_1648_MONOMER, ECD_00941, ECD_03735, MetaCyc_GIYE_972_MONOMER, MetaCyc_GIYE_3766_MONOMER